One subsystem of bin7.fa_assembly.RAST.mdl (vicru93/Community-scale-metabolic-modelling-in-AD), a genome-scale metabolic model of an organism or community that the file does not name: 57 reactions and 80 genes.
The model file names no subsystems; reactions are grouped by the subsystem or pathway that their identifiers have in BiGG, VMH, KEGG or MetaCyc, so a group may be only a fragment of its pathway.

- H+ [extracellular space] + Fumarate [extracellular space] <=> H+ [cytosol] + Fumarate [cytosol]. Transport of dicarboxylates, extracellular (EC 2.A.56.-.-), encoded by bin7.fa_assembly.RAST.CDS.149 and bin7.fa_assembly.RAST.CDS.149_mRNA.
- H2O [cytosol] + ATP [cytosol] + Pb [cytosol] => ADP [cytosol] + Phosphate [cytosol] + H+ [cytosol] + Pb [extracellular space]. Lead (Pb+2) ABC transporter, encoded by bin7.fa_assembly.RAST.CDS.221 and bin7.fa_assembly.RAST.CDS.58.
- H2O [cytosol] + ATP [cytosol] + Xylose [extracellular space] => ADP [cytosol] + Phosphate [cytosol] + H+ [cytosol] + Xylose [cytosol]. D-xylose transport via ABC system, encoded by bin7.fa_assembly.RAST.CDS.2811.
- H2O [cytosol] + ATP [cytosol] + L-alanylglycine [extracellular space] => ADP [cytosol] + Phosphate [cytosol] + H+ [cytosol] + L-alanylglycine [cytosol]. oligopeptide-transporting ATPase (EC 3.6.3.23), encoded by bin7.fa_assembly.RAST.CDS.1102 and bin7.fa_assembly.RAST.CDS.521_mRNA and bin7.fa_assembly.RAST.CDS.2277 and bin7.fa_assembly.RAST.CDS.2535_mRNA and bin7.fa_assembly.RAST.CDS.1102_mRNA and bin7.fa_assembly.RAST.CDS.2277_mRNA and bin7.fa_assembly.RAST.CDS.521 and bin7.fa_assembly.RAST.CDS.2535.
- H2O [cytosol] + ATP [cytosol] + ala-L-Thr-L [extracellular space] => ADP [cytosol] + Phosphate [cytosol] + H+ [cytosol] + ala-L-Thr-L [cytosol]. Dipeptide transport via ABC system (ala-thr) (EC 3.A.1.5.-), encoded by bin7.fa_assembly.RAST.CDS.1102 and bin7.fa_assembly.RAST.CDS.521_mRNA and bin7.fa_assembly.RAST.CDS.2277 and bin7.fa_assembly.RAST.CDS.2535_mRNA and bin7.fa_assembly.RAST.CDS.1102_mRNA and bin7.fa_assembly.RAST.CDS.2277_mRNA and bin7.fa_assembly.RAST.CDS.521 and bin7.fa_assembly.RAST.CDS.2535.
- PPi [cytosol] + H+ [cytosol] => PPi [extracellular space] + H+ [extracellular space]. phosphate ABC transporter permease protein, encoded by bin7.fa_assembly.RAST.CDS.1016 and bin7.fa_assembly.RAST.CDS.1016_mRNA.
- H2O [cytosol] + ATP [cytosol] + ala-L-glu-L [extracellular space] => ADP [cytosol] + Phosphate [cytosol] + H+ [cytosol] + ala-L-glu-L [cytosol]. Dipeptide transport via ABC system (ala-glu) (EC 3.A.1.5.-), encoded by bin7.fa_assembly.RAST.CDS.1102 and bin7.fa_assembly.RAST.CDS.521_mRNA and bin7.fa_assembly.RAST.CDS.2277 and bin7.fa_assembly.RAST.CDS.2535_mRNA and bin7.fa_assembly.RAST.CDS.1102_mRNA and bin7.fa_assembly.RAST.CDS.2277_mRNA and bin7.fa_assembly.RAST.CDS.521 and bin7.fa_assembly.RAST.CDS.2535.
- H2O [cytosol] + ATP [cytosol] + Ca2+ [cytosol] => ADP [cytosol] + Phosphate [cytosol] + Ca2+ [extracellular space] + H+ [cytosol]. calcium efflux  via ABC system (EC 3.6.3.-, 3.6.3.8), encoded by bin7.fa_assembly.RAST.CDS.615_mRNA and bin7.fa_assembly.RAST.CDS.615.
- H2O [cytosol] + ATP [cytosol] + Ni2+ [extracellular space] => ADP [cytosol] + Phosphate [cytosol] + H+ [cytosol] + Ni2+ [cytosol]. nickel transport via ABC system (EC 3.6.3.24), encoded by bin7.fa_assembly.RAST.CDS.2909_mRNA and bin7.fa_assembly.RAST.CDS.2909.
- H2O [cytosol] + ATP [cytosol] + Gly-Met [extracellular space] => ADP [cytosol] + Phosphate [cytosol] + H+ [cytosol] + Gly-Met [cytosol]. oligopeptide-transporting ATPase (EC 3.6.3.23), encoded by bin7.fa_assembly.RAST.CDS.1102 and bin7.fa_assembly.RAST.CDS.521_mRNA and bin7.fa_assembly.RAST.CDS.2277 and bin7.fa_assembly.RAST.CDS.2535_mRNA and bin7.fa_assembly.RAST.CDS.1102_mRNA and bin7.fa_assembly.RAST.CDS.2277_mRNA and bin7.fa_assembly.RAST.CDS.521 and bin7.fa_assembly.RAST.CDS.2535.
- H2O [cytosol] + ATP [cytosol] + ala-L-asp-L [extracellular space] => ADP [cytosol] + Phosphate [cytosol] + H+ [cytosol] + ala-L-asp-L [cytosol]. oligopeptide-transporting ATPase (EC 3.6.3.23), encoded by bin7.fa_assembly.RAST.CDS.1102 and bin7.fa_assembly.RAST.CDS.521_mRNA and bin7.fa_assembly.RAST.CDS.2277 and bin7.fa_assembly.RAST.CDS.2535_mRNA and bin7.fa_assembly.RAST.CDS.1102_mRNA and bin7.fa_assembly.RAST.CDS.2277_mRNA and bin7.fa_assembly.RAST.CDS.521 and bin7.fa_assembly.RAST.CDS.2535.
- H2O [cytosol] + ATP [cytosol] + Gly-Phe [extracellular space] => ADP [cytosol] + Phosphate [cytosol] + H+ [cytosol] + Gly-Phe [cytosol]. Gly-Phe ABC transporters (EC 3.A.1.5.-), encoded by bin7.fa_assembly.RAST.CDS.1102 and bin7.fa_assembly.RAST.CDS.521_mRNA and bin7.fa_assembly.RAST.CDS.2277 and bin7.fa_assembly.RAST.CDS.2535_mRNA and bin7.fa_assembly.RAST.CDS.1102_mRNA and bin7.fa_assembly.RAST.CDS.2277_mRNA and bin7.fa_assembly.RAST.CDS.521 and bin7.fa_assembly.RAST.CDS.2535.
- H2O [cytosol] + ATP [cytosol] + Spermidine [extracellular space] => ADP [cytosol] + Phosphate [cytosol] + H+ [cytosol] + Spermidine [cytosol]. spermidine transport via ABC system (EC 3.6.3.31), encoded by bin7.fa_assembly.RAST.CDS.1624 and bin7.fa_assembly.RAST.CDS.320 and bin7.fa_assembly.RAST.CDS.320_mRNA and bin7.fa_assembly.RAST.CDS.1624_mRNA.
- H2O [cytosol] + ATP [cytosol] + Gly-Cys [extracellular space] => ADP [cytosol] + Phosphate [cytosol] + H+ [cytosol] + Gly-Cys [cytosol]. Gly-Cys ABC transporters (EC 3.A.1.5.-), encoded by bin7.fa_assembly.RAST.CDS.1102 and bin7.fa_assembly.RAST.CDS.2752 and bin7.fa_assembly.RAST.CDS.1189 and bin7.fa_assembly.RAST.CDS.521_mRNA and bin7.fa_assembly.RAST.CDS.2277 and bin7.fa_assembly.RAST.CDS.2534 and bin7.fa_assembly.RAST.CDS.2908 and bin7.fa_assembly.RAST.CDS.910 and bin7.fa_assembly.RAST.CDS.2535_mRNA and bin7.fa_assembly.RAST.CDS.1188 and bin7.fa_assembly.RAST.CDS.1995 and bin7.fa_assembly.RAST.CDS.2753 and bin7.fa_assembly.RAST.CDS.1102_mRNA and bin7.fa_assembly.RAST.CDS.1996 and bin7.fa_assembly.RAST.CDS.2310 and bin7.fa_assembly.RAST.CDS.2277_mRNA and bin7.fa_assembly.RAST.CDS.2610 and bin7.fa_assembly.RAST.CDS.2499 and bin7.fa_assembly.RAST.CDS.521 and bin7.fa_assembly.RAST.CDS.2535.
- H2O [cytosol] + ATP [cytosol] + Putrescine [extracellular space] => ADP [cytosol] + Phosphate [cytosol] + H+ [cytosol] + Putrescine [cytosol]. putrescine transport via ABC system (EC 3.6.3.31), encoded by bin7.fa_assembly.RAST.CDS.1624 and bin7.fa_assembly.RAST.CDS.320 and bin7.fa_assembly.RAST.CDS.320_mRNA and bin7.fa_assembly.RAST.CDS.1624_mRNA.
- H2O [cytosol] + ATP [cytosol] + Gly-Gln [extracellular space] => ADP [cytosol] + Phosphate [cytosol] + H+ [cytosol] + Gly-Gln [cytosol]. oligopeptide-transporting ATPase (EC 3.6.3.23), encoded by bin7.fa_assembly.RAST.CDS.1102 and bin7.fa_assembly.RAST.CDS.521_mRNA and bin7.fa_assembly.RAST.CDS.2277 and bin7.fa_assembly.RAST.CDS.2535_mRNA and bin7.fa_assembly.RAST.CDS.1102_mRNA and bin7.fa_assembly.RAST.CDS.2277_mRNA and bin7.fa_assembly.RAST.CDS.521 and bin7.fa_assembly.RAST.CDS.2535.
- H2O [cytosol] + ATP [cytosol] + L-Arabinose [extracellular space] => ADP [cytosol] + Phosphate [cytosol] + H+ [cytosol] + L-Arabinose [cytosol]. L-arabinose transport via ABC system, encoded by bin7.fa_assembly.RAST.CDS.2906 and bin7.fa_assembly.RAST.CDS.2907 and bin7.fa_assembly.RAST.CDS.2907_mRNA and bin7.fa_assembly.RAST.CDS.2906_mRNA.
- H2O [cytosol] + ATP [cytosol] + Thyminose [extracellular space] => ADP [cytosol] + Phosphate [cytosol] + H+ [cytosol] + Thyminose [cytosol]. monosaccharide-transporting ATPase (EC 3.6.3.17), encoded by bin7.fa_assembly.RAST.CDS.2919 and bin7.fa_assembly.RAST.CDS.2919_mRNA and bin7.fa_assembly.RAST.CDS.1715 and bin7.fa_assembly.RAST.CDS.1715_mRNA and bin7.fa_assembly.RAST.CDS.392_mRNA and bin7.fa_assembly.RAST.CDS.392 and bin7.fa_assembly.RAST.CDS.1863 and bin7.fa_assembly.RAST.CDS.1863_mRNA.
- H2O [cytosol] + ATP [cytosol] + BET [extracellular space] => ADP [cytosol] + Phosphate [cytosol] + H+ [cytosol] + BET [cytosol]. Glycine betaine transport via ABC system (EC 3.A.1.12.-), encoded by bin7.fa_assembly.RAST.CDS.1469 and bin7.fa_assembly.RAST.CDS.1469_mRNA.
- Zn2+ [cytosol] + H+ [extracellular space] + K+ [extracellular space] <=> Zn2+ [extracellular space] + H+ [cytosol] + K+ [cytosol]. ZN2t4, encoded by bin7.fa_assembly.RAST.CDS.638_mRNA and bin7.fa_assembly.RAST.CDS.638.
- H2O [cytosol] + ATP [cytosol] + Gly-Tyr [extracellular space] => ADP [cytosol] + Phosphate [cytosol] + H+ [cytosol] + Gly-Tyr [cytosol]. Gly-Try ABC transporters (EC 3.A.1.5.-), encoded by bin7.fa_assembly.RAST.CDS.1102 and bin7.fa_assembly.RAST.CDS.521_mRNA and bin7.fa_assembly.RAST.CDS.2277 and bin7.fa_assembly.RAST.CDS.2535_mRNA and bin7.fa_assembly.RAST.CDS.1102_mRNA and bin7.fa_assembly.RAST.CDS.2277_mRNA and bin7.fa_assembly.RAST.CDS.521 and bin7.fa_assembly.RAST.CDS.2535.
- H2O [cytosol] + ATP [cytosol] + Sulfate [extracellular space] => ADP [cytosol] + Phosphate [cytosol] + Sulfate [cytosol] + H+ [cytosol]. sulfate-transporting ATPase (EC 3.6.3.25), encoded by bin7.fa_assembly.RAST.CDS.195_mRNA and bin7.fa_assembly.RAST.CDS.195.
- Sulfate [extracellular space] + H+ [extracellular space] <=> Sulfate [cytosol] + H+ [cytosol]. sulfate transport in via proton symport (EC 2.A.53.-.-), encoded by bin7.fa_assembly.RAST.CDS.2021_mRNA and bin7.fa_assembly.RAST.CDS.2021.
- H2O [cytosol] + ATP [cytosol] + L-Proline [extracellular space] => ADP [cytosol] + Phosphate [cytosol] + H+ [cytosol] + L-Proline [cytosol]. nonpolar-amino-acid-transporting ATPase (EC 3.6.3.22), encoded by bin7.fa_assembly.RAST.CDS.1469 and bin7.fa_assembly.RAST.CDS.1469_mRNA.
- H2O [cytosol] + ATP [cytosol] + Phosphonate [extracellular space] => ADP [cytosol] + Phosphate [cytosol] + H+ [cytosol] + Phosphonate [cytosol]. phosphonate-transporting ATPase (EC 7.3.2.2, 3.6.3.28), encoded by bin7.fa_assembly.RAST.CDS.1430 and bin7.fa_assembly.RAST.CDS.715 and bin7.fa_assembly.RAST.CDS.715_mRNA and bin7.fa_assembly.RAST.CDS.1430_mRNA.
- H2O [cytosol] + ATP [cytosol] + Ala-Leu [extracellular space] => ADP [cytosol] + Phosphate [cytosol] + H+ [cytosol] + Ala-Leu [cytosol]. oligopeptide-transporting ATPase (EC 3.6.3.23), encoded by bin7.fa_assembly.RAST.CDS.1102 and bin7.fa_assembly.RAST.CDS.521_mRNA and bin7.fa_assembly.RAST.CDS.2277 and bin7.fa_assembly.RAST.CDS.2535_mRNA and bin7.fa_assembly.RAST.CDS.1102_mRNA and bin7.fa_assembly.RAST.CDS.2277_mRNA and bin7.fa_assembly.RAST.CDS.521 and bin7.fa_assembly.RAST.CDS.2535.
- H+ [extracellular space] + K+ [extracellular space] + Cd2+ [cytosol] <=> H+ [cytosol] + K+ [cytosol] + Cd2+ [extracellular space]. cadminum transport out via antiport, encoded by bin7.fa_assembly.RAST.CDS.638_mRNA and bin7.fa_assembly.RAST.CDS.638.
- H2O [cytosol] + ATP [cytosol] + gly-asp-L [extracellular space] => ADP [cytosol] + Phosphate [cytosol] + H+ [cytosol] + gly-asp-L [cytosol]. oligopeptide-transporting ATPase (EC 3.6.3.23), encoded by bin7.fa_assembly.RAST.CDS.1102 and bin7.fa_assembly.RAST.CDS.521_mRNA and bin7.fa_assembly.RAST.CDS.2277 and bin7.fa_assembly.RAST.CDS.2535_mRNA and bin7.fa_assembly.RAST.CDS.1102_mRNA and bin7.fa_assembly.RAST.CDS.2277_mRNA and bin7.fa_assembly.RAST.CDS.521 and bin7.fa_assembly.RAST.CDS.2535.
- H2O [cytosol] + ATP [cytosol] + gly-pro-L [extracellular space] => ADP [cytosol] + Phosphate [cytosol] + H+ [cytosol] + gly-pro-L [cytosol]. Dipeptide transport via ABC system (gly-pro-L) (EC 3.A.1.5.-), encoded by bin7.fa_assembly.RAST.CDS.1102 and bin7.fa_assembly.RAST.CDS.521_mRNA and bin7.fa_assembly.RAST.CDS.2277 and bin7.fa_assembly.RAST.CDS.2535_mRNA and bin7.fa_assembly.RAST.CDS.1102_mRNA and bin7.fa_assembly.RAST.CDS.2277_mRNA and bin7.fa_assembly.RAST.CDS.521 and bin7.fa_assembly.RAST.CDS.2535.
- Mg [cytosol] <=> Mg [extracellular space]. magnesium transport in/out via permease (no H+) (EC 1.A.35.-.-), encoded by bin7.fa_assembly.RAST.CDS.1575_mRNA and bin7.fa_assembly.RAST.CDS.1575.
- H2O [cytosol] + ATP [cytosol] + D-Ribose [cytosol] => ADP [cytosol] + Phosphate [cytosol] + H+ [cytosol] + D-Ribose [extracellular space]. D-ribose transport out via ABC system (EC 3.A.1.2.-), encoded by bin7.fa_assembly.RAST.CDS.2919 and bin7.fa_assembly.RAST.CDS.2919_mRNA and bin7.fa_assembly.RAST.CDS.1715 and bin7.fa_assembly.RAST.CDS.1715_mRNA and bin7.fa_assembly.RAST.CDS.392_mRNA and bin7.fa_assembly.RAST.CDS.392 and bin7.fa_assembly.RAST.CDS.1863 and bin7.fa_assembly.RAST.CDS.1863_mRNA.
- H2O [cytosol] + ATP [cytosol] + Gly-Leu [extracellular space] => ADP [cytosol] + Phosphate [cytosol] + H+ [cytosol] + Gly-Leu [cytosol]. Gly-Leu ABC transporters (EC 3.A.1.5.-), encoded by bin7.fa_assembly.RAST.CDS.1102 and bin7.fa_assembly.RAST.CDS.521_mRNA and bin7.fa_assembly.RAST.CDS.2277 and bin7.fa_assembly.RAST.CDS.2535_mRNA and bin7.fa_assembly.RAST.CDS.1102_mRNA and bin7.fa_assembly.RAST.CDS.2277_mRNA and bin7.fa_assembly.RAST.CDS.521 and bin7.fa_assembly.RAST.CDS.2535.
- H2O [cytosol] + ATP [cytosol] + L-Isoleucine [extracellular space] => ADP [cytosol] + Phosphate [cytosol] + H+ [cytosol] + L-Isoleucine [cytosol]. nonpolar-amino-acid-transporting ATPase (EC 3.6.3.22), encoded by bin7.fa_assembly.RAST.CDS.2573_mRNA and bin7.fa_assembly.RAST.CDS.45 and bin7.fa_assembly.RAST.CDS.2475 and bin7.fa_assembly.RAST.CDS.2475_mRNA and bin7.fa_assembly.RAST.CDS.44_mRNA and bin7.fa_assembly.RAST.CDS.1537_mRNA and bin7.fa_assembly.RAST.CDS.2573 and bin7.fa_assembly.RAST.CDS.2689_mRNA and bin7.fa_assembly.RAST.CDS.1537 and bin7.fa_assembly.RAST.CDS.45_mRNA and bin7.fa_assembly.RAST.CDS.2689 and bin7.fa_assembly.RAST.CDS.44.
- H2O [cytosol] + ATP [cytosol] + Vitamin B12 [extracellular space] => ADP [cytosol] + Phosphate [cytosol] + H+ [cytosol] + Vitamin B12 [cytosol]. Vitamin ABC transport, encoded by bin7.fa_assembly.RAST.CDS.1423.
- H2O [cytosol] + ATP [cytosol] + gly-glu-L [extracellular space] => ADP [cytosol] + Phosphate [cytosol] + H+ [cytosol] + gly-glu-L [cytosol]. Dipeptide transport via ABC system (gly-glu), encoded by bin7.fa_assembly.RAST.CDS.1102 and bin7.fa_assembly.RAST.CDS.521_mRNA and bin7.fa_assembly.RAST.CDS.2277 and bin7.fa_assembly.RAST.CDS.2535_mRNA and bin7.fa_assembly.RAST.CDS.1102_mRNA and bin7.fa_assembly.RAST.CDS.2277_mRNA and bin7.fa_assembly.RAST.CDS.521 and bin7.fa_assembly.RAST.CDS.2535.
- H2O [cytosol] + ATP [cytosol] + Ala-Gln [extracellular space] => ADP [cytosol] + Phosphate [cytosol] + H+ [cytosol] + Ala-Gln [cytosol]. oligopeptide-transporting ATPase (EC 3.6.3.23), encoded by bin7.fa_assembly.RAST.CDS.1102 and bin7.fa_assembly.RAST.CDS.521_mRNA and bin7.fa_assembly.RAST.CDS.2277 and bin7.fa_assembly.RAST.CDS.2535_mRNA and bin7.fa_assembly.RAST.CDS.1102_mRNA and bin7.fa_assembly.RAST.CDS.2277_mRNA and bin7.fa_assembly.RAST.CDS.521 and bin7.fa_assembly.RAST.CDS.2535.
- H2O [cytosol] + ATP [cytosol] + met-L-ala-L [extracellular space] => ADP [cytosol] + Phosphate [cytosol] + H+ [cytosol] + met-L-ala-L [cytosol]. Dipeptide transport via ABC system (met-ala) (EC 3.A.1.5.-), encoded by bin7.fa_assembly.RAST.CDS.1102 and bin7.fa_assembly.RAST.CDS.521_mRNA and bin7.fa_assembly.RAST.CDS.2277 and bin7.fa_assembly.RAST.CDS.2535_mRNA and bin7.fa_assembly.RAST.CDS.1102_mRNA and bin7.fa_assembly.RAST.CDS.2277_mRNA and bin7.fa_assembly.RAST.CDS.521 and bin7.fa_assembly.RAST.CDS.2535.
- H2O [cytosol] + ATP [cytosol] + L-Valine [extracellular space] => ADP [cytosol] + Phosphate [cytosol] + H+ [cytosol] + L-Valine [cytosol]. nonpolar-amino-acid-transporting ATPase (EC 3.6.3.22), encoded by bin7.fa_assembly.RAST.CDS.2573_mRNA and bin7.fa_assembly.RAST.CDS.45 and bin7.fa_assembly.RAST.CDS.2475 and bin7.fa_assembly.RAST.CDS.2475_mRNA and bin7.fa_assembly.RAST.CDS.44_mRNA and bin7.fa_assembly.RAST.CDS.1537_mRNA and bin7.fa_assembly.RAST.CDS.2573 and bin7.fa_assembly.RAST.CDS.2689_mRNA and bin7.fa_assembly.RAST.CDS.1537 and bin7.fa_assembly.RAST.CDS.45_mRNA and bin7.fa_assembly.RAST.CDS.2689 and bin7.fa_assembly.RAST.CDS.44.
- H2O [cytosol] + ATP [cytosol] + gly-asn-L [extracellular space] => ADP [cytosol] + Phosphate [cytosol] + H+ [cytosol] + gly-asn-L [cytosol]. Dipeptide transport via ABC system (gly-asn) (EC 3.A.1.5.-), encoded by bin7.fa_assembly.RAST.CDS.1102 and bin7.fa_assembly.RAST.CDS.521_mRNA and bin7.fa_assembly.RAST.CDS.2277 and bin7.fa_assembly.RAST.CDS.2535_mRNA and bin7.fa_assembly.RAST.CDS.1102_mRNA and bin7.fa_assembly.RAST.CDS.2277_mRNA and bin7.fa_assembly.RAST.CDS.521 and bin7.fa_assembly.RAST.CDS.2535.
- H2O [cytosol] + ATP [cytosol] + Ala-His [extracellular space] => ADP [cytosol] + Phosphate [cytosol] + H+ [cytosol] + Ala-His [cytosol]. oligopeptide-transporting ATPase (EC 3.6.3.23), encoded by bin7.fa_assembly.RAST.CDS.1102 and bin7.fa_assembly.RAST.CDS.521_mRNA and bin7.fa_assembly.RAST.CDS.2277 and bin7.fa_assembly.RAST.CDS.2535_mRNA and bin7.fa_assembly.RAST.CDS.1102_mRNA and bin7.fa_assembly.RAST.CDS.2277_mRNA and bin7.fa_assembly.RAST.CDS.521 and bin7.fa_assembly.RAST.CDS.2535.
- 0.5 O2 [cytosol] + 4 H+ [cytosol] + 3 Cytochrome c2+ [cytosol] <=> H2O [cytosol] + 2 H+ [extracellular space] + 3 Cytochrome c3+ [cytosol]. cytochrome-c oxidase (2 protons translocated), encoded by bin7.fa_assembly.RAST.CDS.2370_mRNA and bin7.fa_assembly.RAST.CDS.2369_mRNA and bin7.fa_assembly.RAST.CDS.2370 and bin7.fa_assembly.RAST.CDS.2369.
- (CH3)2NH [cytosol] <=> (CH3)2NH [extracellular space]. -, encoded by bin7.fa_assembly.RAST.CDS.666 and bin7.fa_assembly.RAST.CDS.666_mRNA.
- H+ [extracellular space] + Tetrathionate [extracellular space] <=> H+ [cytosol] + Tetrathionate [cytosol]. Tetrathionate transport in via proton symport, no gene assigned.
- N2 [extracellular space] => N2 [cytosol]. Nitrogen exchange, diffusion, no gene assigned.
- Methane [extracellular space] <=> Methane [cytosol]. Methane Transport, no gene assigned.
- n-Butanol [cytosol] <=> n-Butanol [extracellular space]. TrnRxn_cpd03662, no gene assigned.
- H+ [extracellular space] + D-Lactate [extracellular space] <=> H+ [cytosol] + D-Lactate [cytosol]. D-lactate transport via proton symport (periplasm), no gene assigned.
- H+ [extracellular space] + Nitrite [extracellular space] => Nitrite [cytosol] + H+ [cytosol]. nitrite transport in via proton symport, reversible, no gene assigned.
- H+ [extracellular space] + 4-Hydroxybenzoate [extracellular space] => 4-Hydroxybenzoate [cytosol] + H+ [cytosol]. 4-Hydroxybenzoate transport via proton symport, no gene assigned.
- AMP [extracellular space] + H+ [extracellular space] => AMP [cytosol] + H+ [cytosol]. AMP transport in/out via proton symport, no gene assigned.
- H+ [extracellular space] + Riboflavin [extracellular space] => H+ [cytosol] + Riboflavin [cytosol]. riboflavin transport in via proton symport, no gene assigned.
- H+ [extracellular space] + Chorismate [extracellular space] => H+ [cytosol] + Chorismate [cytosol]. chorismate transport in/out via proton symport, no gene assigned.
- Mn2+ [extracellular space] + H+ [extracellular space] => Mn2+ [cytosol] + H+ [cytosol]. manganese transport in via proton symport (EC 2.A.55.-.-), no gene assigned.
- H+ [extracellular space] + Folate [extracellular space] => H+ [cytosol] + Folate [cytosol]. folate transport via proton simport, no gene assigned.
- H+ [extracellular space] + GMP [extracellular space] => H+ [cytosol] + GMP [cytosol]. GMP transport via proton symport, no gene assigned.
- H2O [cytosol] + ATP [cytosol] + Cu2+ [extracellular space] => ADP [cytosol] + Phosphate [cytosol] + Cu2+ [cytosol] + H+ [cytosol]. Copper transport via ABC system, encoded by bin7.fa_assembly.RAST.CDS.221 and bin7.fa_assembly.RAST.CDS.58.
- H2O [cytosol] + ATP [cytosol] + Cu2+ [cytosol] => ADP [cytosol] + Phosphate [cytosol] + Cu2+ [extracellular space] + H+ [cytosol]. Copper-transporting ATPase (EC 3.6.3.4, 3.6.3.-), encoded by bin7.fa_assembly.RAST.CDS.221 and bin7.fa_assembly.RAST.CDS.58.

Subsystem: Transport